A KEGG organism pathway
Organism: Buchnera aphidicola APS (Acyrthosiphon pisum) (Prokaryotes > Bacteria > Enterobacteria > Buchnera)
Projected from a reference pathway through KEGG orthologs, so not all of it need apply to this organism.

[Reaction sequence 1 (genes listed for only part of it)]
1. ADP => dADP. dADP + Thioredoxin disulfide + H2O <=> Thioredoxin + ADP (R02017, EC 1.17.4.1). Catalysed by ribonucleoside-diphosphate reductase alpha chain: nrdA (BU179); ribonucleoside-diphosphate reductase beta chain: nrdB (BU178).
2. dADP <=> dATP. Reaction R01137. No gene is listed for this step.
3. New starting compound: GDP => dGDP. dGDP + Thioredoxin disulfide + H2O <=> GDP + Thioredoxin (R02019, EC 1.17.4.1). Catalysed by ribonucleoside-diphosphate reductase alpha chain: nrdA; ribonucleoside-diphosphate reductase beta chain: nrdB.
4. dGDP <=> dGTP. Reaction R01857. No gene is listed for this step.
5. New starting compound: CDP => dCDP. dCDP + Thioredoxin disulfide + H2O <=> Thioredoxin + CDP (R02024, EC 1.17.4.1). Catalysed by ribonucleoside-diphosphate reductase alpha chain: nrdA; ribonucleoside-diphosphate reductase beta chain: nrdB.
6. dCDP <=> dCTP. Reaction R02326. No gene is listed for this step.
7. New starting compound: UDP <=> dUDP. dUDP + Thioredoxin disulfide + H2O <=> Thioredoxin + UDP (R02018, EC 1.17.4.1). Catalysed by ribonucleoside-diphosphate reductase alpha chain: nrdA; ribonucleoside-diphosphate reductase beta chain: nrdB.
8. dUDP <=> dUTP. Reaction R02331. No gene is listed for this step.

[Reaction sequence 2 (genes listed for only part of it)]
1. UDP <=> dUDP. Reaction R02018 (nrdA, nrdB), as in step 7 of reaction sequence 1.
2. dUDP <=> dUTP. Reaction R02331. No gene is listed for this step.
3. dUTP => dUMP. dUTP + H2O <=> dUMP + Diphosphate (R02100, EC 3.6.1.23). Catalysed by dUTP diphosphatase: dut (BU560).
4. dUMP => dTMP. dUMP + 5,10-Methylenetetrahydrofolate <=> Dihydrofolate + dTMP (R02101, EC 2.1.1.45). Catalysed by thymidylate synthase: thyA (BU440).
5. dTMP => dTDP. ATP + dTMP <=> ADP + dTDP (R02094, EC 2.7.4.9). Catalysed by dTMP kinase: tmk (BU353).
6. dTDP <=> dTTP. Reaction R02093. No gene is listed for this step.

[Reaction sequence 3 (genes listed for only part of it)]
1. IMP => N6-(1,2-Dicarboxyethyl)-AMP. GTP + IMP + L-Aspartate <=> GDP + Orthophosphate + N6-(1,2-Dicarboxyethyl)-AMP (R01135, EC 6.3.4.4). Catalysed by adenylosuccinate synthase: purA (BU566).
2. N6-(1,2-Dicarboxyethyl)-AMP => AMP. N6-(1,2-Dicarboxyethyl)-AMP <=> Fumarate + AMP (R01083, EC 4.3.2.2). Catalysed by adenylosuccinate lyase: purB (BU263).
3. AMP <=> ADP. ATP + AMP <=> 2 ADP (R00127, EC 2.7.4.3). Catalysed by adenylate kinase: adk (BU484).
4. ADP <=> ATP. Reaction R00331. No gene is listed for this step.

[Reaction sequence 4 (genes listed for only part of it)]
1. UMP <=> UDP. ATP + UMP <=> ADP + UDP (R00158, EC 2.7.4.22). Catalysed by uridylate kinase: pyrH (BU233).
2. UDP <=> UTP. Reaction R00156. No gene is listed for this step.
3. UTP => CTP. ATP + UTP + Ammonia <=> ADP + Orthophosphate + CTP (R00571, EC 6.3.4.2). Catalysed by CTP synthase: pyrG (BU416). Alternatively: ATP + UTP + L-Glutamine + H2O <=> ADP + Orthophosphate + CTP + L-Glutamate (R00573, EC 6.3.4.2). Catalysed by CTP synthase: pyrG.
4. CTP <=> CDP. Reaction R00570. No gene is listed for this step.

[Further reactions]
  Inosine <=> Hypoxanthine. Inosine + Orthophosphate <=> Hypoxanthine + alpha-D-Ribose 1-phosphate (R01863, EC 2.4.2.1). Catalysed by purine-nucleoside phosphorylase: deoD (BU541).
  GMP <=> GDP. ATP + GMP <=> ADP + GDP (R00332, EC 2.7.4.8). Catalysed by guanylate kinase: gmk (BU434).
  Guanosine <=> Guanine. Guanosine + Orthophosphate <=> Guanine + alpha-D-Ribose 1-phosphate (R02147, EC 2.4.2.1). Catalysed by purine-nucleoside phosphorylase: deoD.
  Hypoxanthine => IMP. IMP + Diphosphate <=> Hypoxanthine + 5-Phospho-alpha-D-ribose 1-diphosphate (R01132, EC 2.4.2.8). Catalysed by hypoxanthine phosphoribosyltransferase: hpt (BU195).
  GMP => IMP. IMP + Ammonia + NADP+ <=> GMP + NADPH + H+ (R01134, EC 1.7.1.7). Catalysed by GMP reductase: guaC (BU204).
  Deoxyguanosine <=> Guanine. Deoxyguanosine + Orthophosphate <=> Guanine + 2-Deoxy-D-ribose 1-phosphate (R01969, EC 2.4.2.1). Catalysed by purine-nucleoside phosphorylase: deoD.
  Guanine => GMP. GMP + Diphosphate <=> Guanine + 5-Phospho-alpha-D-ribose 1-diphosphate (R01229, EC 2.4.2.22, 2.4.2.8). Catalysed by hypoxanthine phosphoribosyltransferase: hpt; xanthine phosphoribosyltransferase: gpt (BU251).
  dGMP <=> dGDP. ATP + dGMP <=> ADP + dGDP (R02090, EC 2.7.4.8). Catalysed by guanylate kinase: gmk.
  dUMP => dUDP. ATP + dUMP <=> ADP + dUDP (R02098, EC 2.7.4.9). Catalysed by dTMP kinase: tmk.
  dCTP => dUTP. dCTP + H2O <=> dUTP + Ammonia (R02325, EC 3.5.4.13). Catalysed by dCTP deaminase: dcd (BU108).
  Adenosine <=> Adenine. Adenosine + Orthophosphate <=> Adenine + alpha-D-Ribose 1-phosphate (R01561, EC 2.4.2.1). Catalysed by purine-nucleoside phosphorylase: deoD.
  Xanthine => Xanthosine 5'-phosphate. Xanthosine 5'-phosphate + Diphosphate <=> Xanthine + 5-Phospho-alpha-D-ribose 1-diphosphate (R02142, EC 2.4.2.22, 2.4.2.8). Catalysed by hypoxanthine phosphoribosyltransferase: hpt; xanthine phosphoribosyltransferase: gpt.
  Xanthosine <=> Xanthine. Xanthosine + Orthophosphate <=> Xanthine + alpha-D-Ribose 1-phosphate (R02297, EC 2.4.2.1). Catalysed by purine-nucleoside phosphorylase: deoD.
  Deoxyinosine <=> Hypoxanthine. Deoxyinosine + Orthophosphate <=> Hypoxanthine + 2-Deoxy-D-ribose 1-phosphate (R02748, EC 2.4.2.1). Catalysed by purine-nucleoside phosphorylase: deoD.
  dAMP <=> dADP. ATP + dAMP <=> ADP + dADP (R01547, EC 2.7.4.3). Catalysed by adenylate kinase: adk.
  Deoxyadenosine <=> Adenine. Deoxyadenosine + Orthophosphate <=> Adenine + 2-Deoxy-D-ribose 1-phosphate (R02557, EC 2.4.2.1). Catalysed by purine-nucleoside phosphorylase: deoD.

The pathway described above: Nucleotide metabolism - Buchnera aphidicola APS (Acyrthosiphon pisum)
KEGG pathway buc01232
Class: Pathway map
